Tryptophan metabolism in Homo sapiens
Subsystem of blankName (saracardoso/Metabolic_Models), a genome-scale metabolic model of Homo sapiens. It holds 14 reactions and 19 genes.

1. MAR03164, EC 4.2.1.17
   crotonyl-CoA + H2O -> (S)-3-hydroxybutyryl-CoA  (mitochondria)
   Genes: HADHA and EHHADH and ECHS1
   Evidence: PMID 1735445, 8012501, 8188243, 13295248

2. MAR03166, EC 1.1.1.35, 1.1.1.211
   (S)-3-hydroxybutyryl-CoA + NAD+ -> acetoacetyl-CoA + H+ + NADH  (mitochondria)
   Genes: HSD17B10 and HADHA and HADH
   Evidence: PMID 10231530, 10329704, 1651711, 1735445, 6773478, 7150615, 8188243, 8687463, 9553139, 8687463, 10231530

3. MAR03885, EC 2.3.1.9
   acetoacetyl-CoA + CoA <-> 2 acetyl-CoA  (mitochondria)
   Genes: ACAT1
   Evidence: PMID 10064897, 10806397, 1121274, 11330060, 15733928, 1679347, 16927236, 17236799, 1735445, 1979337, 3194209, 6131897, 6378901, 7911016, 8241273, 3709573

4. MAR04250
   2-amino-3-carboxymuconate semialdehyde -> H+ + H2O + quinolinate  (cytosol) Closed in the default model.

5. MAR08091, EC 4.1.1.28
   3-hydroxy-L-kynurenine + H+ -> 3-hydroxykynurenamine + CO2  (cytosol)
   Genes: DDC Closed in the default model.

6. MAR08092, EC 1.4.3.4
   3-hydroxykynurenamine + O2 -> 4,8-dihydroxyquinoline + H+ + H2O2 + NH3  (cytosol)
   Genes: MAOB or MAOA Closed in the default model.

7. MAR08563, EC 1.2.1.4, 1.2.1.5
   H2O + indole-3-acetaldehyde + NAD+ -> 2 H+ + indoleacetate + NADH  (mitochondria)
   Genes: ALDH2 or ALDH1B1 or ALDH7A1 Closed in the default model.

8. MAR08564, EC 2.6.1.7
   AKG + kynurenine -> 4-(2-aminophenyl)-2,4-dioxobutanoate + glutamate  (cytosol)
   Genes: AADAT or KYAT3 or KYAT1 Closed in the default model.

9. MAR08565
   4-(2-aminophenyl)-2,4-dioxobutanoate -> 4-hydroxy-2-quinolinecarboxylic acid + H2O  (cytosol) Closed in the default model.

10. MAR08566, EC 1.14.14.1
   H+ + melatonin + NADPH + O2 -> 6-hydroxymelatonin + H2O + NADP+  (cytosol)
   Genes: CYP1B1 or CYP1A1 or CYP1A2 or CYP2C19

11. RE2426C (MAR03119), EC 3.4.21.59
   H2O + melatonin <-> 6-hydroxymelatonin + 2 H+  (cytosol)
   Evidence: PMID 12044950

12. RE2439C (MAR03120), EC 2.5.1.18
   4 H+ + 3 melatonin + 4 O2- -> 3 formyl-N-acetyl-5-methoxykynurenamine + 2 H2O  (cytosol)
   Evidence: PMID 12044950

13. RE2601C (MAR03168), EC 3.4.15.1
   H2O + melatonin -> H+ + melatonin radical  (cytosol)
   Evidence: PMID 12044950 Closed in the default model.

14. RE2746C (MAR03255)
   melatonin radical -> cyclic-3-hydroxymelatonin + H+  (cytosol)
   Evidence: PMID 12044950 Closed in the default model.

Genes: HADHA, EHHADH, ECHS1, HSD17B10, HADH, ACAT1, DDC, MAOB, MAOA, ALDH2, ALDH1B1, ALDH7A1, AADAT, KYAT3, KYAT1, CYP1B1, CYP1A1, CYP1A2, CYP2C19